Reactions with no subsystem in an organism or community that the file does not name (part 11 of 34)
Subsystem of consensus_com (YunliEricHsieh/IMIC), a genome-scale metabolic model of an organism or community that the file does not name. It holds 8999 reactions and 2728 genes.

2145. Phosphatidylserine decarboxylase (n-C16:0)
   2 H+ + phosphatidylserine dihexadecanoyl-c0 => CO2 + Phosphatidylethanolamine (dihexadecanoyl, n-C16:0)  (c 2)
   Genes: PP4_49750

2146. Phosphatidate phosphatase (periplasmic, n-C16:0)
   1,2-dihexadecanoyl-sn-glycerol 3-phosphate-c0 + H2O => H+ + 1,2-Diacyl-sn-glycerol (dihexadecanoyl, n-C16:0) + Phosphate  (c 2)

2147. Diacylglycerol kinase (n-C16:0)
   ATP + 1,2-Diacyl-sn-glycerol (dihexadecanoyl, n-C16:0) => H+ + ADP + 1,2-dihexadecanoyl-sn-glycerol 3-phosphate  (c 2)
   Genes: PP4_41310

2148. phosphatidate phosphatase
   1,2-dihexadecanoyl-sn-glycerol 3-phosphate + H2O => 1,2-Diacyl-sn-glycerol (dihexadecanoyl, n-C16:0) + Phosphate  (c 2)
   Genes: PP4_49890

2149. diacylglycerol kinase (n-C16:0)_c
   ATP + 1,2-Diacyl-sn-glycerol (dihexadecanoyl, n-C16:0) => ADP + 1,2-dihexadecanoyl-sn-glycerol 3-phosphate-c0  (c 2)
   Genes: PP4_41770 and PP4_40690 or PP4_38170 or PP4_43290

2150. [Acyl-carrier-protein] acetyltransferase_c
   Palmitoyl-CoA (n-C16:0CoA) + ACP-c0 => H+ + CoA + hexadecanoyl-acp-c0  (c 2)
   Genes: PP4_41310

2151. 3-Oxooctodecanoyl-ACP:malonyl-[acyl-carrier-protein] C-acyltransferase (decarboxylating)_c
   hexadecanoyl-acp-c0 + Malonyl-acyl-carrierprotein--c0 => CO2 + ACP-c0 + 3-Oxooctodecanoyl-ACP  (c 2)
   Genes: PP4_24950

2152. 3-Hydroxyoctodecanoyl-ACP:NADP+ oxidoreductase_c
   H+ + NADPH + 3-Oxooctodecanoyl-ACP => NADP+ + 3-Hydroxyoctodecanoyl-ACP  (c 2)
   Genes: PP4_41710 and PP4_06840

2153. trans-Octodec-2-enoyl-ACP hydro-lyase_c
   3-Hydroxyoctodecanoyl-ACP => H2O + trans-Octodec-2-enoyl-ACP  (c 2)
   Genes: PP4_12690 and PP4_52260

2154. trans-Octodec-2-enoyl-ACP hydro-lyase_c
   H2O + trans-Octodec-2-enoyl-ACP => 3-Hydroxyoctodecanoyl-ACP  (c 2)
   Genes: PP4_12690 and PP4_52260

2155. 3-Hydroxyoctodecanoyl-ACP:NADP+ oxidoreductase_c
   NADP+ + 3-Hydroxyoctodecanoyl-ACP => H+ + NADPH + 3-Oxooctodecanoyl-ACP  (c 2)
   Genes: PP4_12690 and PP4_52260

2156. 3-oxo-glutaryl-[acp] methyl ester synthase_c
   CO2 + ACP-c0 + 3-Ketoglutaryl-ACP-methyl-ester => Malonyl-acyl-carrierprotein--c0 + Malonyl-acp-methyl-ester  (c 2)
   Genes: PP4_06200

2157. 3-oxo-glutaryl-[acp] methyl ester synthase_c
   Malonyl-acyl-carrierprotein--c0 + Malonyl-acp-methyl-ester => CO2 + ACP-c0 + 3-Ketoglutaryl-ACP-methyl-ester  (c 2)
   Genes: PP4_41650

2158. 3-oxo-glutaryl-[acp] methyl ester reductase_c
   H+ + NADPH + 3-Ketoglutaryl-ACP-methyl-ester => NADP+ + 3-Hydroxyglutaryl-ACP-methyl-ester  (c 2)
   Genes: PP4_48510

2159. RXN-11477.c_c
   3-Hydroxyglutaryl-ACP-methyl-ester => H2O + Enoylglutaryl-ACP-methyl-esters  (c 2)
   Genes: PP4_06200

2160. RXN-11478.c_c
   H+ + NADPH + Enoylglutaryl-ACP-methyl-esters => NADP+ + Glutaryl-ACP-methyl-esters  (c 2)
   Genes: PP4_08600 or PP4_40990

2161. RXN-11479.c_c
   Malonyl-acyl-carrierprotein--c0 + Glutaryl-ACP-methyl-esters => CO2 + ACP-c0 + 3-Ketopimeloyl-ACP-methyl-esters  (c 2)
   Genes: PP4_48510

2162. 3-oxo-pimeloyl-[acp] methyl ester reductase_c
   H+ + NADPH + 3-Ketopimeloyl-ACP-methyl-esters => NADP+ + 3-hydroxypimeloyl-ACP-methyl-esters  (c 2)
   Genes: PP4_50510

2163. RXN-11481.c_c
   3-hydroxypimeloyl-ACP-methyl-esters => H2O + Enoylpimeloyl-ACP-methyl-esters  (c 2)
   Genes: PP4_25630 or PP4_25620

2164. 3-oxo-pimeloyl-[acp] methyl ester reductase_c
   NADP+ + 3-hydroxypimeloyl-ACP-methyl-esters => H+ + NADPH + 3-Ketopimeloyl-ACP-methyl-esters  (c 2)
   Genes: PP4_50510

2165. octanoyl:GcvH transferase_c
   H+ + ACP-c0 + Octanoylated-Gcv-H => Octanoyl-ACP-c0 + Gcv-H  (c 2)
   Genes: PP4_11230

2166. R08157
   Octanoyl-ACP-c0 + H2O => H+ + Octanoate (n-C8:0) + ACP-c0  (c 2)
   Genes: PP4_04510

2167. 1-octanal dehydrogenase (NAD+)
   2 H+ + NADH + Octanoate (n-C8:0) => octanal-c0 + NAD+ + H2O  (c 2)
   Genes: PP4_02310 or PP4_06170 or PP4_12200 or PP4_18840 or PP4_18980 or PP4_20470 or PP4_20680 or PP4_20800 or PP4_21020 or PP4_21770 or PP4_23950 or PP4_25230 or PP4_31370 or PP4_31410 or PP4_31580 or PP4_32550 or PP4_42310 or PP4_45650 or PP4_51260 or PP4_53430

2168. 1-octanal dehydrogenase (NAD+)
   octanal-c0 + NAD+ + H2O => 2 H+ + NADH + Octanoate (n-C8:0)  (c 2)
   Genes: PP4_02310 or PP4_06170 or PP4_12200 or PP4_18840 or PP4_18980 or PP4_20470 or PP4_20680 or PP4_20800 or PP4_21020 or PP4_21770 or PP4_23950 or PP4_25230 or PP4_31370 or PP4_31410 or PP4_31580 or PP4_32550 or PP4_42310 or PP4_45650 or PP4_51260 or PP4_53430

2169. octanoyl:GcvH transferase_c
   Octanoyl-ACP-c0 + Gcv-H => H+ + ACP-c0 + Octanoylated-Gcv-H  (c 2)

2170. RXN-11478.c_c
   NADP+ + Glutaryl-ACP-methyl-esters => H+ + NADPH + Enoylglutaryl-ACP-methyl-esters  (c 2)
   Genes: PP4_08600 or PP4_40990

2171. 3-oxo-glutaryl-[acp] methyl ester reductase_c
   NADP+ + 3-Hydroxyglutaryl-ACP-methyl-ester => H+ + NADPH + 3-Ketoglutaryl-ACP-methyl-ester  (c 2)
   Genes: PP4_03950

2172. malonyl-[acyl-carrier-protein] carboxy-lyase
   H+ + Malonyl-acyl-carrierprotein--c0 => CO2 + Acetyl-ACP-c0  (c 2)
   Genes: PP4_42990

2173. acetyl-CoA:[acyl-carrier-protein] S-acetyltransferase
   CoA + Acetyl-ACP-c0 => Acetyl-CoA + ACP-c0  (c 2)
   Genes: PP4_53080

2174. b-ketoacyl synthetase (Iso-C14:0)
   12 H+ + 8 NADPH + 4 Malonyl-acyl-carrierprotein--c0 + Iso-C6-c0 => 4 CO2 + 8 NADP+ + 4 H2O + 4 ACP-c0 + Iso-C14-c0  (c 2)
   Genes: PP4_15830 or PP4_38720

2175. b-ketoacyl synthetase (Iso-C15:0)
   12 H+ + 8 NADPH + 4 Malonyl-acyl-carrierprotein--c0 + Iso-C7-c0 => 4 CO2 + 8 NADP+ + 4 H2O + 4 ACP-c0 + iso-C15-c0  (c 2)
   Genes: PP4_15830 or PP4_38720

2176. b-ketoacyl synthetase (C15:0)
   15 H+ + 10 NADPH + 5 Malonyl-acyl-carrierprotein--c0 + Fatty Acid (n-C5-c0 => 5 CO2 + 10 NADP+ + 5 H2O + 5 ACP-c0 + pentadecanoyl-ACP (n-C15-c0  (c 2)
   Genes: PP4_15830 or PP4_38720

2177. b-ketoacyl synthetase (Iso-C16:0)
   15 H+ + 10 NADPH + 5 Malonyl-acyl-carrierprotein--c0 + Iso-C6-c0 => 5 CO2 + 10 NADP+ + 5 H2O + 5 ACP-c0 + Iso-C16-c0  (c 2)
   Genes: PP4_15830 or PP4_38720

2178. b-ketoacyl synthetase (C17:0)
   18 H+ + 12 NADPH + 6 Malonyl-acyl-carrierprotein--c0 + Fatty Acid (n-C5-c0 => 6 CO2 + 12 NADP+ + 6 H2O + 6 ACP-c0 + heptadecanoyl-ACP (n-C17-c0  (c 2)
   Genes: PP4_26200

2179. glycerol-3-phosphate: acyl-coa acyltransferase (16:0)
   CoA + 1-hexadecanoyl-sn-glycerol 3-phosphate-c0 => H+ + Palmitoyl-CoA (n-C16:0CoA) + Glycerol 3-phosphate  (c 2)
   Genes: PP4_41920

2180. palmitoyl-1-acylglycerol-3-phosphate O-acyltransferase
   Palmitoyl-CoA (n-C16:0CoA) + 1-hexadecanoyl-sn-glycerol 3-phosphate-c0 => CoA + 1,2-dihexadecanoyl-sn-glycerol 3-phosphate-c0  (c 2)
   Genes: PP4_00500

2181. Glycerol-3-phosphate acyltransferase (C14:1)
   Cis-tetradec-7-enoyl-[acyl-carrier protein] (n-C14:1) + Glycerol 3-phosphate => Acyl carrier protein + 1-tetradec-7-enoyl-sn-glycerol 3-phosphate  (c 2)
   Genes: PP4_38730 or PP4_41920

2182. Lysophospholipase L1 (2-acylglycerophosphotidate, n-C14:1) (periplasm)_c
   1-tetradec-7-enoyl-sn-glycerol 3-phosphate + H2O => 2 H+ + Glycerol 3-phosphate + tetradecenoate  (c 2)
   Genes: PP4_48580

2183. Glycerol-3-phosphate acyltransferase (C16:1)
   Glycerol 3-phosphate + Cis-hexadec-9-enoyl-[acyl-carrier protein] (n-C16:1) => Acyl carrier protein + 1-hexadec-9-enoyl-sn-glycerol 3-phosphate  (c 2)
   Genes: PP4_10160

2184. Lysophospholipase L1 (2-acylglycerophosphotidate, n-C16:1) (periplasm)_c
   H2O + 1-hexadec-9-enoyl-sn-glycerol 3-phosphate => 2 H+ + Glycerol 3-phosphate + hexadecenoate  (c 2)
   Genes: PP4_49750

2185. Glycerol-3-phosphate dehydrogenase (ubiquinone-8)
   Ubiquinone-8 + Glycerol 3-phosphate => Ubiquinol-8 + Dihydroxyacetone phosphate  (c 2)
   Genes: none (spontaneous)

2186. sn-Glycerol-3-phosphate:NADP+ 2-oxidoreductase
   H+ + NADPH + Dihydroxyacetone phosphate => NADP+ + Glycerol 3-phosphate  (c 2)

2187. glycerol-3-phosphate dehydrogenase (menaquinone 7)
   Menaquinone 7 + Glycerol 3-phosphate => Dihydroxyacetone phosphate + mql7-c0  (c 2)
   Genes: PP4_17010

2188. Glycerone phosphate phosphohydrolase
   Dihydroxyacetone phosphate + H2O => Dihydroxyacetone + Phosphate  (c 2)

2189. Quinolinate synthase; glycerone phosphate:iminosuccinate alkyltransferase (cyclizing)
   Iminoaspartate + Dihydroxyacetone phosphate => Quinolinate + Phosphate + 2 H2O  (c 2)
   Genes: PP4_48780

2190. Acyl-CoA:glycerone-phosphate O-acyltransferase
   Acyl-CoA-c0 + Dihydroxyacetone phosphate => CoA + Acylglycerone phosphate-c0  (c 2)
   Genes: PP4_25370 or PP4_48210 and PP4_25380 and PP4_25390 or PP4_48190

2191. L-fuculose 1-phosphate aldolase
   L-Lactaldehyde + Dihydroxyacetone phosphate => L-Fuculose 1-phosphate  (c 2)
   Genes: none (spontaneous)

2192. L-fuculose 1-phosphate aldolase
   L-Fuculose 1-phosphate => L-Lactaldehyde + Dihydroxyacetone phosphate  (c 2)
   Genes: PP4_25780 or PP4_45350

2193. Lactaldehyde dehydrogenase
   L-Lactaldehyde + NAD+ + H2O => 2 H+ + NADH + L-Lactate  (c 2)
   Genes: PP4_32640

2194. L LACD
   L-Lactate + 2 Ferricytochrome c C42H52FeN8O6S2 => Pyruvate + 2 Ferrocytochrome c C42H53FeN8O6S2  (c 2)
   Genes: PP4_47170 or PP4_48090

2195. L-Lactate dehydrogenase (ubiquinone)
   Ubiquinone-8 + L-Lactate => Ubiquinol-8 + Pyruvate  (c 2)
   Genes: PP4_48090

2196. L LACt3
   L-Lactate => H+  (c 2)
   Genes: PP4_07420

2197. (S)-Lactate:ferricytochrome-c 2-oxidoreductase
   L-Lactate + 2 Cytochrome c3+-c0 => 2 H+ + Pyruvate + 2 Cytochrome c2+-c0  (c 2)
   Genes: PP4_13270 and PP4_20430 and PP4_20440 and PP4_47180 or PP4_52190

2198. Ferrocytochrome-c:oxygen oxidoreductase
   4 H+ + 4 Cytochrome c2+-c0 + O2 => 2 H2O + 4 Cytochrome c3+-c0  (c 2)

2199. thiosulfate:ferricytochrome-c oxidoreductase
   2 Thiosulfate + 2 Cytochrome c3+-c0 => 2 H+ + Tetrathionate-c0 + 2 Cytochrome c2+-c0  (c 2)
   Genes: PP4_19320

2200. (R)-Lactate:ferricytochrome-c 2-oxidoreductase
   D-Lactate + 2 Cytochrome c3+-c0 => 2 H+ + Pyruvate + 2 Cytochrome c2+-c0  (c 2)
   Genes: PP4_09090 or PP4_14650

2201. Lacaldehyde reductase (S-propane-1,2-diol forming)
   H+ + NADH + L-Lactaldehyde => (S)-Propane-1,2-diol + NAD+  (c 2)

2202. Propane-1,2-diol:NAD+ 1-oxidoreductase
   (S)-Propane-1,2-diol + NADP+ => H+ + L-Lactaldehyde + NADPH  (c 2)
   Genes: PP4_24910

2203. Lactaldehyde:NAD+ 1-oxidoreductase
   L-Lactaldehyde + NAD+ => H+ + NADH + Methylglyoxal  (c 2)
   Genes: PP4_32620

2204. PANO
   Methylglyoxal + NAD+ + H2O => 2 H+ + NADH + Pyruvate  (c 2)
   Genes: PP4_46790

2205. (R)-Lactaldehyde:NAD+ oxidoreductase
   H+ + NADH + Methylglyoxal => NAD+ + D-Lactaldehyde-c0  (c 2)
   Genes: PP4_24910

2206. (R)-Lactaldehyde:NAD+ 2-oxidoreductase
   NAD+ + D-Lactaldehyde-c0 + H2O => 2 H+ + NADH + D-Lactate  (c 2)
   Genes: PP4_15340 or PP4_17740 or PP4_22070 or PP4_27710 and PP4_27720 and PP4_27730

2207. (R)-Lactate:ferricytochrome-c-553 2-oxidoreductase
   D-Lactate + 2 Ferricytochrome c-553-c0 => Pyruvate + 2 Ferrocytochrome c-553-c0  (c 2)
   Genes: PP4_17410 or PP4_17420

2208. (R)-Lactaldehyde:NAD+ oxidoreductase
   NAD+ + D-Lactaldehyde-c0 => H+ + NADH + Methylglyoxal  (c 2)
   Genes: PP4_19560

2209. Lactaldehyde:NAD+ 1-oxidoreductase
   H+ + NADH + Methylglyoxal => Lactaldehyde-c0 + NAD+  (c 2)
   Genes: PP4_02310 or PP4_06170 or PP4_06700 or PP4_12200 or PP4_18840 or PP4_18980 or PP4_20470 or PP4_20680 or PP4_20800 or PP4_21020 or PP4_21770 or PP4_23950 or PP4_25230 or PP4_31370 or PP4_31410 or PP4_31580 or PP4_32550 or PP4_42310 or PP4_45650 or PP4_51260 or PP4_53430

2210. Lactaldehyde:NAD+ 1-oxidoreductase
   Lactaldehyde-c0 + NAD+ => H+ + NADH + Methylglyoxal  (c 2)
   Genes: PP4_19560

2211. Lactaldehyde:NAD+ 1-oxidoreductase
   H+ + NADH + Methylglyoxal => L-Lactaldehyde + NAD+  (c 2)
   Genes: PP4_24910 or PP4_33760

2212. Propane-1,2-diol:NAD+ oxidoreductase
   H+ + NADH + L-Lactaldehyde => 1,2-Propanediol-c0 + NAD+  (c 2)
   Genes: PP4_33760

2213. Propane-1,2-diol:NAD+ oxidoreductase
   1,2-Propanediol-c0 + NAD+ => H+ + NADH + L-Lactaldehyde  (c 2)
   Genes: PP4_33760

2214. Propane-1,2-diol:NADP+ oxidoreductase
   H+ + L-Lactaldehyde + NADPH => 1,2-Propanediol-c0 + NADP+  (c 2)
   Genes: PP4_07210 or PP4_09250 or PP4_20340 or PP4_26050 or PP4_26800 or PP4_26850 or PP4_35740 or PP4_36000 or PP4_37130

2215. Propane-1,2-diol:NADP+ oxidoreductase
   1,2-Propanediol-c0 + NADP+ => H+ + L-Lactaldehyde + NADPH  (c 2)
   Genes: PP4_04110

2216. Propane-1,2-diol:NAD+ 1-oxidoreductase
   H+ + L-Lactaldehyde + NADPH => (S)-Propane-1,2-diol + NADP+  (c 2)
   Genes: PP4_24910

2217. Lacaldehyde reductase (S-propane-1,2-diol forming)
   (S)-Propane-1,2-diol + NAD+ => H+ + NADH + L-Lactaldehyde  (c 2)
   Genes: PP4_41180

2218. Propane-1,2-diol:NAD+ 1-oxidoreductase
   1,2-Propanediol-c0 + NADP+ => H+ + Lactaldehyde-c0 + NADPH  (c 2)
   Genes: PP4_33760

2219. Propane-1,2-diol:NAD+ 1-oxidoreductase
   H+ + Lactaldehyde-c0 + NADPH => 1,2-Propanediol-c0 + NADP+  (c 2)
   Genes: PP4_33760

2220. (R)-Propane-1,2-diol:NAD+ oxidoreductase
   H+ + NADH + D-Lactaldehyde-c0 => NAD+ + (R)-Propane-1,2-diol  (c 2)

2221. (R)-Propane-1,2-diol:NAD+ oxidoreductase
   NAD+ + (R)-Propane-1,2-diol => H+ + NADH + D-Lactaldehyde-c0  (c 2)

2222. Propane-1,2-diol:NAD+ 1-oxidoreductase
   H+ + NADPH + D-Lactaldehyde-c0 => NADP+ + (R)-Propane-1,2-diol  (c 2)
   Genes: PP4_46800

2223. Propane-1,2-diol:NAD+ 1-oxidoreductase
   NADP+ + (R)-Propane-1,2-diol => H+ + NADPH + D-Lactaldehyde-c0  (c 2)
   Genes: PP4_46800

2224. D-glyceraldehyde-3-phosphate aldose-ketose-isomerase
   Dihydroxyacetone phosphate => Glyceraldehyde3-phosphate-c0  (c 2)
   Genes: PP4_37000 or PP4_43070 or PP4_50290

2225. D-fructose-1,6-bisphosphate D-glyceraldehyde-3-phosphate-lyase (glycerone-phosphate-forming)
   Glyceraldehyde3-phosphate-c0 + Dihydroxyacetone phosphate => D-Fructose 1,6-bisphosphate  (c 2)
   Genes: PP4_23280

2226. (1S,2R)-1-C-(indol-3-yl)glycerol 3-phosphate D-glyceraldehyde-3-phosphate-lyase
   Indole + Glyceraldehyde3-phosphate-c0 => C'-(3-Indolyl)-glycerol 3-phosphate  (c 2)
   Genes: PP4_19100

2227. (1S,2R)-1-C-(indol-3-yl)glycerol 3-phosphate D-glyceraldehyde-3-phosphate-lyase
   C'-(3-Indolyl)-glycerol 3-phosphate => Indole + Glyceraldehyde3-phosphate-c0  (c 2)
   Genes: PP4_19100

2228. D-xylulose-5-phosphate:thiamin diphosphate glycolaldehydetransferase
   2-(1,2-Dihydroxyethyl)-TPP-c0 + Glyceraldehyde3-phosphate-c0 => D-Xylulose 5-phosphate + Thiamine diphosphate  (c 2)
   Genes: PP4_50300

2229. Sedoheptulose 1,7-bisphosphate D-glyceraldehyde-3-phosphate-lyase
   D-Erythrose 4-phosphate + Dihydroxyacetone phosphate => Sedoheptulose 1,7-bisphosphate-c0  (c 2)
   Genes: PP4_26820

2230. D-Fructose 1-phosphate D-glyceraldehyde-3-phosphate-lyase
   D-Glyceraldehyde + Dihydroxyacetone phosphate => D-Fructose 1-phosphate  (c 2)
   Genes: PP4_15700

2231. Fructose-1-phosphate kinase
   D-Fructose 1-phosphate + ATP => H+ + D-Fructose 1,6-bisphosphate + ADP  (c 2)
   Genes: PP4_52760

2232. D-Fructose 1-phosphate D-glyceraldehyde-3-phosphate-lyase
   D-Fructose 1-phosphate => D-Glyceraldehyde + Dihydroxyacetone phosphate  (c 2)
   Genes: PP4_15700

2233. Alcohol dehydrogenase (glycerol)
   H+ + NADH + D-Glyceraldehyde => NAD+ + Glycerol  (c 2)
   Genes: PP4_18340

2234. Glycerol kinase
   ATP + Glycerol => H+ + ADP + Glycerol 3-phosphate  (c 2)
   Genes: PP4_46370

2235. Acyl-CoA:sn-glycerol-3-phosphate 2-O-acyltransferase
   Glycerol 3-phosphate + Acyl-CoA-c0 => CoA + 2-Acyl-sn-glycerol 3-phosphate-c0  (c 2)
   Genes: PP4_32700

2236. Acyl-CoA:2-acyl-sn-glycerol-3-phosphate O-acyltransferase
   Acyl-CoA-c0 + 2-Acyl-sn-glycerol 3-phosphate-c0 => H+ + 1,2-diacyl-sn-glycerol 3-phosphate-c0 + CoA  (c 2)
   Genes: PP4_49300

2237. 1,2-diacyl-sn-glycerol 3-phosphate phosphohydrolase
   1,2-diacyl-sn-glycerol 3-phosphate-c0 + H2O => H+ + Phosphate + 1,2-Diacyl-sn-glycerol-c0  (c 2)
   Genes: PP4_00500

2238. CDP-choline:1,2-diacyl-sn-glycerol cholinephosphotransferase
   CDPcholine-c0 + 1,2-Diacyl-sn-glycerol-c0 => H+ + CMP + Lecithin-c0  (c 2)
   Genes: PP4_22310

2239. 1,2-diacyl-sn-glycerol acylhydrolase
   H2O + 1,2-Diacyl-sn-glycerol-c0 => H+ + Carboxylic acid-c0 + Glyceride-c0  (c 2)
   Genes: PP4_49240

2240. 1,2-diacyl-sn-glycerol acylhydrolase
   H+ + Carboxylic acid-c0 + Glyceride-c0 => H2O + 1,2-Diacyl-sn-glycerol-c0  (c 2)
   Genes: PP4_49240

2241. 1,2-Diacyl-sn-glycerol acylhydrolase
   H2O + 1,2-Diacyl-sn-glycerol-c0 => H+ + Carboxylic acid-c0 + 2-Glyceride-c0  (c 2)
   Genes: PP4_24910

2242. 1,2-Diacyl-sn-glycerol acylhydrolase
   H+ + Carboxylic acid-c0 + 2-Glyceride-c0 => H2O + 1,2-Diacyl-sn-glycerol-c0  (c 2)
   Genes: PP4_24910

2243. CMP-N-trimethyl-2-aminoethylphosphonate:1,2-diacylglycerol cholinephosphotransferase
   CMP-2-trimethylaminoethylphosphonate-c0 + 1,2-Diacyl-sn-glycerol-c0 => H+ + CMP + Diacylglyceryl-2-trimethylaminoethylphosphonate-c0  (c 2)
   Genes: PP4_06950 or PP4_22970

2244. CMP-N-trimethyl-2-aminoethylphosphonate:1,2-diacylglycerol cholinephosphotransferase
   H+ + CMP + Diacylglyceryl-2-trimethylaminoethylphosphonate-c0 => CMP-2-trimethylaminoethylphosphonate-c0 + 1,2-Diacyl-sn-glycerol-c0  (c 2)
   Genes: PP4_06950 or PP4_22970

2245. Phospholipid:1,2-diacyl-sn-glycerol O-acyltransferase
   Phospholipid-c0 + 1,2-Diacyl-sn-glycerol-c0 => Triglyceride-c0 + Lysophospholipid-c0  (c 2)
   Genes: PP4_21170

2246. Phospholipid:1,2-diacyl-sn-glycerol O-acyltransferase
   Triglyceride-c0 + Lysophospholipid-c0 => Phospholipid-c0 + 1,2-Diacyl-sn-glycerol-c0  (c 2)
   Genes: PP4_21170

2247. triacylglycerol acylhydrolase
   H+ + Carboxylic acid-c0 + 1,2-Diacyl-sn-glycerol-c0 => H2O + Triglyceride-c0  (c 2)
   Genes: PP4_06950 or PP4_22970

2248. triacylglycerol acylhydrolase
   H2O + Triglyceride-c0 => H+ + Carboxylic acid-c0 + 1,2-Diacyl-sn-glycerol-c0  (c 2)
   Genes: PP4_07240

2249. glycerol-3-phosphate acyltransferase (C12:0)
   Glycerol 3-phosphate + Dodecanoyl-ACP-c0 => 1-dodecanoyl-sn-glycerol 3-phosphate + ACP-c0  (c 2)
   Genes: PP4_41920

2250. glycerol-3-phosphate acyltransferase (C14:1)
   H+ + Tetradecenoyl-ACP-c0 + Glycerol 3-phosphate => 1-tetradec-7-enoyl-sn-glycerol 3-phosphate + ACP-c0  (c 2)
   Genes: PP4_41920

2251. glycerol-3-phosphate acyltransferase (C16:0)
   H+ + Glycerol 3-phosphate + Palmitoyl-ACP-c0 => ACP-c0 + 1-hexadecanoyl-sn-glycerol 3-phosphate-c0  (c 2)
   Genes: PP4_41920

2252. Lysophospholipase L1 (2-acylglycerophosphotidate, n-C16:0) (periplasm)_c
   H2O + 1-hexadecanoyl-sn-glycerol 3-phosphate-c0 => 2 H+ + Hexadecanoate (n-C16:0) + Glycerol 3-phosphate  (c 2)
   Genes: PP4_38330 and PP4_19500

2253. Lysophospholipase L2 (2-acylglycerophosphotidate, n-C16:0)_c
   2 H+ + Hexadecanoate (n-C16:0) + Glycerol 3-phosphate => 2-hexadecanoyl-sn-glycerol 3-phosphate + H2O  (c 2)
   Genes: PP4_20600

2254. Lysophospholipase L2 (2-acylglycerophosphotidate, n-C16:0)_c
   2-hexadecanoyl-sn-glycerol 3-phosphate + H2O => 2 H+ + Hexadecanoate (n-C16:0) + Glycerol 3-phosphate  (c 2)
   Genes: PP4_20600

2255. Lysophospholipase L2 (2-acylglycerophosphoglycerol, n-C16:0)_c
   H+ + Hexadecanoate (n-C16:0) + Glycerophosphoglycerol => 2-Acyl-sn-glycero-3-phosphoglycerol hexadecanoyl + H2O  (c 2)
   Genes: PP4_12690 and PP4_52260

2256. apolipoprotein N-acyltransferase (phosphatidylglycerol, periplasm)_c
   H+ + 2-Acyl-sn-glycero-3-phosphoglycerol hexadecanoyl + Lipoprotein => Phosphatidylglycerol dihexadecanoyl-c0 + applipoprotein  (c 2)
   Genes: PP4_41770 and PP4_40690 or PP4_38170 or PP4_43290

2257. Lysophospholipase L1 (2-acylglycerophosphoethanolamine, n-C16:0) (periplasm)_c
   H+ + Hexadecanoate (n-C16:0) + Glycerophosphoethanolamine => H2O + 1-Acyl-sn-glycero-3-phosphoethanolamine hexadecanoyl  (c 2)
   Genes: PP4_05830 and PP4_31130 and PP4_40810

2258. Lysophospholipase L1 (2-acylglycerophosphoethanolamine, n-C16:0) (periplasm)_c
   H2O + 1-Acyl-sn-glycero-3-phosphoethanolamine hexadecanoyl => H+ + Hexadecanoate (n-C16:0) + Glycerophosphoethanolamine  (c 2)
   Genes: PP4_52640 and PP4_31290 and PP4_43220

2259. sn-Glycero-3-phosphoethanolamine glycerophosphohydrolase_c
   Glycerophosphoethanolamine + H2O => H+ + Ethanolamine + Glycerol 3-phosphate  (c 2)
   Genes: PP4_13890

2260. Ethanolamine ammonia-lyase
   Ethanolamine => Ammonium + Acetaldehyde  (c 2)
   Genes: PP4_33370 and PP4_33390

2261. glycerol-3-phosphate acyltransferase (C16:1)
   H+ + Hexadecenoyl-ACP-c0 + Glycerol 3-phosphate => 1-hexadec-9-enoyl-sn-glycerol 3-phosphate + ACP-c0  (c 2)
   Genes: PP4_41920

2262. glycerol-3-phosphate acyltransferase (C18:0)
   Octadecanoyl-ACP-c0 + Glycerol 3-phosphate => 1-octadecanoyl-sn-glycerol 3-phosphate-c0 + ACP-c0  (c 2)
   Genes: PP4_41920

2263. 1-octadecanoyl-sn-glycerol 3-phosphate O-acyltransferase (n-C18:0)
   H+ + Octadecanoyl-ACP-c0 + 1-octadecanoyl-sn-glycerol 3-phosphate-c0 => 1,2-dioctadecanoyl-sn-glycerol 3-phosphate-c0 + ACP-c0  (c 2)
   Genes: PP4_00500

2264. CDP-diacylglycerol synthetase (n-C18:0)
   CTP + 1,2-dioctadecanoyl-sn-glycerol 3-phosphate-c0 => H+ + Diphosphate + CDP-1,2-dioctadecanoylglycerol-c0  (c 2)
   Genes: PP4_41710

2265. Phosphatidylglycerol synthase (n-C18:0)
   Glycerol 3-phosphate + CDP-1,2-dioctadecanoylglycerol-c0 => CMP + Phosphatidylglycerophosphate dioctadecanoyl-c0  (c 2)
   Genes: PP4_16590

2266. phosphatidylglycerol phosphate phosphatase (periplasm, n-C18:0)
   Phosphatidylglycerophosphate dioctadecanoyl-c0 + H2O => H+ + Phosphatidylglycerol dioctadecanoyl-c0 + Phosphate  (c 2)

2267. Phosphatidylserine syntase (n-C18:0)
   CDP-1,2-dioctadecanoylglycerol-c0 + L-Serine => 2 H+ + CMP + phosphatidylserine dioctadecanoyl-c0  (c 2)
   Genes: PP4_21290

2268. Phosphatidylserine decarboxylase (n-C18:0)
   2 H+ + phosphatidylserine dioctadecanoyl-c0 => CO2 + phosphatidylethanolamine dioctadecanoyl-c0  (c 2)
   Genes: PP4_49750

2269. Phosphatidate phosphatase (periplasmic, n-C18:0)
   1,2-dioctadecanoyl-sn-glycerol 3-phosphate-c0 + H2O => H+ + 1,2-Diacyl-sn-glycerol (dioctadecanoyl, n-C18:0) + Phosphate  (c 2)

2270. Diacylglycerol kinase (n-C18:0)
   ATP + 1,2-Diacyl-sn-glycerol (dioctadecanoyl, n-C18:0) => H+ + ADP + 1,2-dioctadecanoyl-sn-glycerol 3-phosphate  (c 2)
   Genes: PP4_49240

2271. diacylglycerol kinase (n-C18:0)_c
   ATP + 1,2-Diacyl-sn-glycerol (dioctadecanoyl, n-C18:0) => ADP + 1,2-dioctadecanoyl-sn-glycerol 3-phosphate-c0  (c 2)
   Genes: PP4_03710

2272. stearoyl-1-acylglycerol-3-phosphate O-acyltransferase
   H+ + Stearoyl-CoA (n-C18:0CoA) + 1-octadecanoyl-sn-glycerol 3-phosphate-c0 => CoA + 1,2-dioctadecanoyl-sn-glycerol 3-phosphate-c0  (c 2)
   Genes: PP4_00500

2273. Lysophospholipase L1 (2-acylglycerophosphotidate, n-C18:0) (periplasm)_c
   1-octadecanoyl-sn-glycerol 3-phosphate-c0 + H2O => H+ + Octadecanoate (n-C18:0) + Glycerol 3-phosphate  (c 2)
   Genes: PP4_08950

2274. 2-acyl-glycerophospho-ethanolamine acyltransferase (n-C18:0)_c
   Octadecanoate (n-C18:0) + ATP + 2-Acyl-sn-glycero-3-phosphoethanolamine (n-C18:0) => H+ + Diphosphate + AMP + phosphatidylethanolamine dioctadecanoyl-c0  (c 2)
   Genes: PP4_02570 and PP4_33320

2275. Lysophospholipase L2 (2-acylglycerophosphotidate, n-C18:0)_c
   2 H+ + Octadecanoate (n-C18:0) + Glycerol 3-phosphate => 2-octadecanoyl-sn-glycerol 3-phosphate + H2O  (c 2)
   Genes: PP4_20600

2276. Lysophospholipase L2 (2-acylglycerophosphotidate, n-C18:0)_c
   2-octadecanoyl-sn-glycerol 3-phosphate + H2O => 2 H+ + Octadecanoate (n-C18:0) + Glycerol 3-phosphate  (c 2)
   Genes: PP4_20600

2277. Lysophospholipase L2 (2-acylglycerophosphoethanolamine, n-C18:0)_c
   H+ + Octadecanoate (n-C18:0) + Glycerophosphoethanolamine => 2-Acyl-sn-glycero-3-phosphoethanolamine (n-C18:0) + H2O  (c 2)
   Genes: PP4_05830 and PP4_31130 and PP4_40810

2278. Lysophospholipase L2 (2-acylglycerophosphoethanolamine, n-C18:0)_c
   2-Acyl-sn-glycero-3-phosphoethanolamine (n-C18:0) + H2O => H+ + Octadecanoate (n-C18:0) + Glycerophosphoethanolamine  (c 2)
   Genes: PP4_18610

2279. Lysophospholipase L1 (2-acylglycerophosphotidate, n-C18:0) (periplasm)_c
   H+ + Octadecanoate (n-C18:0) + Glycerol 3-phosphate => 1-octadecanoyl-sn-glycerol 3-phosphate-c0 + H2O  (c 2)
   Genes: PP4_44900

2280. Lysophospholipase L1 (2-acylglycerophosphoethanolamine, n-C16:1) (periplasm)_c
   H+ + Glycerophosphoethanolamine + hexadecenoate => H2O + 1-Acyl-sn-glycero-3-phosphoethanolamine hexadec-9-enoyl  (c 2)
   Genes: PP4_15840

2281. Lysophospholipase L1 (2-acylglycerophosphoethanolamine, n-C16:1) (periplasm)_c
   H2O + 1-Acyl-sn-glycero-3-phosphoethanolamine hexadec-9-enoyl => H+ + Glycerophosphoethanolamine + hexadecenoate  (c 2)
   Genes: PP4_02400 and PP4_02380 and PP4_01040 and PP4_01050 and PP4_52340

2282. Lysophospholipase L2 (2-acylglycerophosphoethanolamine, n-C18:1)_c
   H+ + octadecenoate + Glycerophosphoethanolamine => 2-Acyl-sn-glycero-3-phosphoethanolamine octadec-11-enoyl + H2O  (c 2)
   Genes: PP4_20600

2283. Lysophospholipase L2 (2-acylglycerophosphoethanolamine, n-C18:1)_c
   2-Acyl-sn-glycero-3-phosphoethanolamine octadec-11-enoyl + H2O => H+ + octadecenoate + Glycerophosphoethanolamine  (c 2)
   Genes: PP4_20600

2284. 2-acyl-glycerophospho-ethanolamine acyltransferase (n-C18:1)_c
   2-Acyl-sn-glycero-3-phosphoethanolamine octadec-11-enoyl + ATP + octadecenoate => H+ + Diphosphate + phosphatidylethanolamine dioctadec-11-enoyl-c0 + AMP  (c 2)
   Genes: PP4_18620

2285. fatty-acid--CoA ligase (octadecenoate)_c
   ATP + octadecenoate + CoA => Diphosphate + Octadecenoyl-CoA (n-C18:1CoA) + AMP  (c 2)
   Genes: PP4_40010

2286. Lysophospholipase L2 (2-acylglycerophosphotidate, n-C18:1)_c
   2 H+ + octadecenoate + Glycerol 3-phosphate => 2-octadec-11-enoyl-sn-glycerol 3-phosphate + H2O  (c 2)
   Genes: PP4_41650 or PP4_15840

2287. Lysophospholipase L2 (2-acylglycerophosphotidate, n-C18:1)_c
   2-octadec-11-enoyl-sn-glycerol 3-phosphate + H2O => 2 H+ + octadecenoate + Glycerol 3-phosphate  (c 2)
   Genes: PP4_41650 or PP4_15840

2288. Lysophospholipase L1 (2-acylglycerophosphotidate, n-C18:1) (periplasm)_c
   2 H+ + octadecenoate + Glycerol 3-phosphate => H2O + 1-octadec-11-enoyl-sn-glycerol 3-phosphate-c0  (c 2)
   Genes: PP4_20600

2289. Lysophospholipase L1 (2-acylglycerophosphotidate, n-C18:1) (periplasm)_c
   H2O + 1-octadec-11-enoyl-sn-glycerol 3-phosphate-c0 => 2 H+ + octadecenoate + Glycerol 3-phosphate  (c 2)
   Genes: PP4_20600

2290. Lysophospholipase L1 (2-acylglycerophosphoglycerol, n-C18:1) (periplasm)_c
   H+ + Glycerophosphoglycerol + octadecenoate => H2O + 1-Acyl-sn-glycero-3-phosphoglycerol octadec-11-enoyl  (c 2)
   Genes: PP4_41310

2291. Lysophospholipase L1 (2-acylglycerophosphoglycerol, n-C18:1) (periplasm)_c
   H2O + 1-Acyl-sn-glycero-3-phosphoglycerol octadec-11-enoyl => H+ + Glycerophosphoglycerol + octadecenoate  (c 2)
   Genes: PP4_41310

2292. Lysophospholipase L1 (2-acylglycerophosphoglycerol, n-C12:0) (periplasm)_c
   H+ + Glycerophosphoglycerol + Dodecanoate (n-C12:0) => H2O + 1-Acyl-sn-glycero-3-phosphoglycerol dodecanoyl  (c 2)
   Genes: PP4_41650

2293. Lysophospholipase L1 (2-acylglycerophosphoglycerol, n-C12:0) (periplasm)_c
   H2O + 1-Acyl-sn-glycero-3-phosphoglycerol dodecanoyl => H+ + Glycerophosphoglycerol + Dodecanoate (n-C12:0)  (c 2)
   Genes: PP4_41650

2294. Lysophospholipase L1 (2-acylglycerophosphoglycerol, n-C14:0) (periplasm)_c
   H+ + Glycerophosphoglycerol + Tetradecanoate (n-C14:0) => H2O + 1-Acyl-sn-glycero-3-phosphoglycerol tetradecanoyl  (c 2)
   Genes: PP4_07740

2295. Lysophospholipase L1 (2-acylglycerophosphoglycerol, n-C14:0) (periplasm)_c
   H2O + 1-Acyl-sn-glycero-3-phosphoglycerol tetradecanoyl => H+ + Glycerophosphoglycerol + Tetradecanoate (n-C14:0)  (c 2)
   Genes: PP4_07740

2296. Lysophospholipase L2 (2-acylglycerophosphoglycerol, n-C16:1)_c
   H+ + Glycerophosphoglycerol + hexadecenoate => 2-Acyl-sn-glycero-3-phosphoglycerol hexadec-9-enoyl + H2O  (c 2)
   Genes: PP4_51180

2297. 2-acyl-glycerophospho-glycerol acyltransferase (n-C16:1)_c
   2-Acyl-sn-glycero-3-phosphoglycerol hexadec-9-enoyl + ATP + hexadecenoate => H+ + Diphosphate + AMP + Phosphatidylglycerol dihexadec-9-enoyl-c0  (c 2)
   Genes: PP4_05530

2298. Lysophospholipase L2 (2-acylglycerophosphoglycerol, n-C16:1)_c
   2-Acyl-sn-glycero-3-phosphoglycerol hexadec-9-enoyl + H2O => H+ + Glycerophosphoglycerol + hexadecenoate  (c 2)
   Genes: PP4_26980 and PP4_12710 and PP4_32080 and PP4_18400 and PP4_27070 and PP4_24000 and PP4_12700 and PP4_27170

2299. fatty-acid--CoA ligase (hexadecenoate), peroxisomal_c
   ATP + CoA + hexadecenoate => Diphosphate + Hexadecenoyl-CoA-c0 + AMP  (c 2)
   Genes: PP4_12690 and PP4_52260

2300. hexadecenoyl-coa cis-trans isomerization
   Hexadecenoyl-CoA-c0 => H+ + Trans-Hexadec-2-enoyl-CoA  (c 2)
   Genes: PP4_20810

2301. Lysophospholipase L2 (2-acylglycerophosphotidate, n-C16:1)_c
   2 H+ + Glycerol 3-phosphate + hexadecenoate => 2-hexadec-9-enoyl-sn-glycerol 3-phosphate + H2O  (c 2)
   Genes: PP4_41650 or PP4_15840

2302. Lysophospholipase L2 (2-acylglycerophosphotidate, n-C16:1)_c
   2-hexadec-9-enoyl-sn-glycerol 3-phosphate + H2O => 2 H+ + Glycerol 3-phosphate + hexadecenoate  (c 2)
   Genes: PP4_41650 or PP4_15840

2303. glycerol-3-phosphate acyltransferase (C18:1)
   H+ + Glycerol 3-phosphate + Octadecenoyl-ACP-c0 => ACP-c0 + 1-octadec-11-enoyl-sn-glycerol 3-phosphate-c0  (c 2)

2304. glycerol-3-phosphate dehydrogenase (menaquinone-8)
   Menaquinone 8 + Glycerol 3-phosphate => Menaquinol 8 + Dihydroxyacetone phosphate  (c 2)

2305. sn-Glycerol-3-phosphate:(acceptor) 2-oxidoreductase_c
   FADH2 + Dihydroxyacetone phosphate => H+ + FAD-c0 + Glycerol 3-phosphate  (c 2)
   Genes: PP4_54380 or PP4_54390 or PP4_54360 and PP4_54370 and PP4_54410 and PP4_54340 and PP4_54330 and PP4_54350 or PP4_54400

2306. Phosphatidylglycerol synthase (n-C14:1)
   Glycerol 3-phosphate + CDP-1,2-ditetradec-7-enoylglycerol-c0 => CMP + Phosphatidylglycerophosphate (ditetradec-7-enoyl, n-C14:1)  (c 2)
   Genes: PP4_16590

2307. Phosphatidylglycerol synthase (n-C16:1)
   Glycerol 3-phosphate + CDP-1,2-dihexadec-9-enoylglycerol-c0 => CMP + Phosphatidylglycerophosphate dihexadec-9-enoyl-c0  (c 2)
   Genes: PP4_16590

2308. phosphatidylglycerol phosphate phosphatase (periplasm, n-C16:1)
   Phosphatidylglycerophosphate dihexadec-9-enoyl-c0 + H2O => H+ + Phosphatidylglycerol dihexadec-9-enoyl-c0 + Phosphate  (c 2)

2309. Phosphatidylglycerol synthase (n-C18:1)
   Glycerol 3-phosphate + CDP-1,2-dioctadec-11-enoylglycerol-c0 => CMP + Phosphatidylglycerophosphate (dioctadec-11-enoyl, n-C18:1)  (c 2)
   Genes: PP4_33310 or PP4_43860 or PP4_46670

2310. acyl-CoA:sn-glycerol-3-phosphate 1-O-acyltransferase
   Stearoyl-CoA (n-C18:0CoA) + Glycerol 3-phosphate => CoA + 1-octadecanoyl-sn-glycerol 3-phosphate-c0  (c 2)
   Genes: PP4_41920

2311. isoheptadecanoyl-glycerol-3-phosphate O-acyltransferase
   Glycerol 3-phosphate + fa11coa-c0 => CoA + 1-isoheptadecanoyl-sn-glycerol 3-phosphate-c0  (c 2)
   Genes: PP4_41920

2312. isoheptadecanoyl-1-acylglycerol-3-phosphate O-acyltransferase
   fa11coa-c0 + 1-isoheptadecanoyl-sn-glycerol 3-phosphate-c0 => H+ + CoA + 1,2-diisoheptadecanoyl-sn-glycerol 3-phosphate-c0  (c 2)
   Genes: PP4_00500

2313. isoheptadecanoyl-phosphatidic acid phosphatase
   H2O + 1,2-diisoheptadecanoyl-sn-glycerol 3-phosphate-c0 => H+ + Phosphate + 1,2-Diisoheptadecanoyl-sn-glycerol-c0  (c 2)

2314. isoheptadecanoyl-Diacylglycerol kinase_c
   ATP + 1,2-Diisoheptadecanoyl-sn-glycerol-c0 => ADP + 1,2-diisoheptadecanoyl-sn-glycerol 3-phosphate-c0  (c 2)
   Genes: PP4_06840 and PP4_41710

2315. isoheptadecanoyl-phosphatidate cytidylyltransferase_c
   CTP + 1,2-diisoheptadecanoyl-sn-glycerol 3-phosphate-c0 => H+ + Diphosphate + CDP-1,2-diisoheptadecanoylglycerol-c0  (c 2)
   Genes: PP4_12690 and PP4_52260

2316. isoheptadecanoyl-CDPdiacylglycerol-serine O-phosphatidyltransferase
   L-Serine + CDP-1,2-diisoheptadecanoylglycerol-c0 => 2 H+ + CMP + Diisoheptadecanoylphosphatidylserine-c0  (c 2)
   Genes: PP4_21290

2317. isoheptadecanoyl-phosphatidylserine decarboxylase_c
   2 H+ + Diisoheptadecanoylphosphatidylserine-c0 => CO2 + Diisoheptadecanoylphosphatidylethanolamine-c0  (c 2)
   Genes: PP4_51080

2318. isoheptadecanoyl-CDPdiacylglycerol:sn-glycerol-3-phosphate 3-phosphatidyltransferase
   Glycerol 3-phosphate + CDP-1,2-diisoheptadecanoylglycerol-c0 => CMP + Diisoheptadecanoylphosphatidylglycerophosphate-c0  (c 2)
   Genes: PP4_16590

2319. isoheptadecanoyl-Phosphatidylglycerophosphate phosphohydrolase
   H2O + Diisoheptadecanoylphosphatidylglycerophosphate-c0 => H+ + Phosphate + Diisoheptadecanoylphosphatidylglycerol-c0  (c 2)

2320. isoheptadecanoyl-CDPdiacylglycerol:sn-glycerol-3-phosphate 3-phosphatidyltransferase
   CMP + Diisoheptadecanoylphosphatidylglycerophosphate-c0 => Glycerol 3-phosphate + CDP-1,2-diisoheptadecanoylglycerol-c0  (c 2)
   Genes: PP4_16590

2321. anteisoheptadecanoyl-glycerol-3-phosphate O-acyltransferase
   Glycerol 3-phosphate + fa12coa-c0 => CoA + 1-anteisoheptadecanoyl-sn-glycerol 3-phosphate-c0  (c 2)
   Genes: PP4_41920

2322. anteisoheptadecanoyl-1-acylglycerol-3-phosphate O-acyltransferase
   fa12coa-c0 + 1-anteisoheptadecanoyl-sn-glycerol 3-phosphate-c0 => H+ + CoA + 1,2-dianteisoheptadecanoyl-sn-glycerol 3-phosphate-c0  (c 2)
   Genes: PP4_00500

2323. anteisoheptadecanoyl-phosphatidic acid phosphatase
   H2O + 1,2-dianteisoheptadecanoyl-sn-glycerol 3-phosphate-c0 => H+ + Phosphate + 1,2-Dianteisoheptadecanoyl-sn-glycerol-c0  (c 2)

2324. anteisoheptadecanoyl-Diacylglycerol kinase_c
   ATP + 1,2-Dianteisoheptadecanoyl-sn-glycerol-c0 => ADP + 1,2-dianteisoheptadecanoyl-sn-glycerol 3-phosphate-c0  (c 2)
   Genes: PP4_38750 and PP4_23680

2325. anteisoheptadecanoyl-phosphatidate cytidylyltransferase_c
   CTP + 1,2-dianteisoheptadecanoyl-sn-glycerol 3-phosphate-c0 => H+ + Diphosphate + CDP-1,2-dianteisoheptadecanoylglycerol-c0  (c 2)
   Genes: PP4_15260

2326. anteisoheptadecanoyl-CDPdiacylglycerol-serine O-phosphatidyltransferase
   L-Serine + CDP-1,2-dianteisoheptadecanoylglycerol-c0 => 2 H+ + CMP + Dianteisoheptadecanoylphosphatidylserine-c0  (c 2)
   Genes: PP4_21290

2327. anteisoheptadecanoyl-phosphatidylserine decarboxylase_c
   2 H+ + Dianteisoheptadecanoylphosphatidylserine-c0 => CO2 + Dianteisoheptadecanoylphosphatidylethanolamine-c0  (c 2)
   Genes: PP4_44900

2328. anteisoheptadecanoyl-CDPdiacylglycerol:sn-glycerol-3-phosphate 3-phosphatidyltransferase
   Glycerol 3-phosphate + CDP-1,2-dianteisoheptadecanoylglycerol-c0 => CMP + Dianteisoheptadecanoylphosphatidylglycerophosphate-c0  (c 2)
   Genes: PP4_16590

2329. anteisoheptadecanoyl-Phosphatidylglycerophosphate phosphohydrolase
   H2O + Dianteisoheptadecanoylphosphatidylglycerophosphate-c0 => H+ + Phosphate + Dianteisoheptadecanoylphosphatidylglycerol-c0  (c 2)

2330. anteisoheptadecanoyl-CDPdiacylglycerol:sn-glycerol-3-phosphate 3-phosphatidyltransferase
   CMP + Dianteisoheptadecanoylphosphatidylglycerophosphate-c0 => Glycerol 3-phosphate + CDP-1,2-dianteisoheptadecanoylglycerol-c0  (c 2)
   Genes: PP4_16590

2331. isotetradecanoyl-glycerol-3-phosphate O-acyltransferase
   Glycerol 3-phosphate + fa1coa-c0 => CoA + 1-isotetradecanoyl-sn-glycerol 3-phosphate-c0  (c 2)
   Genes: PP4_41920

2332. isotetradecanoyl-1-acylglycerol-3-phosphate O-acyltransferase
   fa1coa-c0 + 1-isotetradecanoyl-sn-glycerol 3-phosphate-c0 => H+ + CoA + 1,2-diisotetradecanoyl-sn-glycerol 3-phosphate-c0  (c 2)
   Genes: PP4_00500

2333. isotetradecanoyl-phosphatidic acid phosphatase
   H2O + 1,2-diisotetradecanoyl-sn-glycerol 3-phosphate-c0 => H+ + Phosphate + 1,2-Diisotetradecanoyl-sn-glycerol-c0  (c 2)

2334. isotetradecanoyl-Diacylglycerol kinase_c
   ATP + 1,2-Diisotetradecanoyl-sn-glycerol-c0 => ADP + 1,2-diisotetradecanoyl-sn-glycerol 3-phosphate-c0  (c 2)
   Genes: PP4_12690 and PP4_52260

2335. isotetradecanoyl-phosphatidate cytidylyltransferase_c
   CTP + 1,2-diisotetradecanoyl-sn-glycerol 3-phosphate-c0 => H+ + Diphosphate + CDP-1,2-diisotetradecanoylglycerol-c0  (c 2)
   Genes: PP4_12690 and PP4_52260

2336. isotetradecanoyl-CDPdiacylglycerol-serine O-phosphatidyltransferase
   L-Serine + CDP-1,2-diisotetradecanoylglycerol-c0 => 2 H+ + CMP + Diisotetradecanoylphosphatidylserine-c0  (c 2)
   Genes: PP4_21290

2337. isotetradecanoyl-phosphatidylserine decarboxylase_c
   2 H+ + Diisotetradecanoylphosphatidylserine-c0 => CO2 + Diisotetradecanoylphosphatidylethanolamine-c0  (c 2)

2338. isotetradecanoyl-CDPdiacylglycerol:sn-glycerol-3-phosphate 3-phosphatidyltransferase
   Glycerol 3-phosphate + CDP-1,2-diisotetradecanoylglycerol-c0 => CMP + Diisotetradecanoylphosphatidylglycerophosphate-c0  (c 2)
   Genes: PP4_16590

2339. isotetradecanoyl-Phosphatidylglycerophosphate phosphohydrolase
   H2O + Diisotetradecanoylphosphatidylglycerophosphate-c0 => H+ + Phosphate + Diisotetradecanoylphosphatidylglycerol-c0  (c 2)

2340. isotetradecanoyl-CDPdiacylglycerol:sn-glycerol-3-phosphate 3-phosphatidyltransferase
   CMP + Diisotetradecanoylphosphatidylglycerophosphate-c0 => Glycerol 3-phosphate + CDP-1,2-diisotetradecanoylglycerol-c0  (c 2)
   Genes: PP4_16590

2341. isopentadecanoyl-glycerol-3-phosphate O-acyltransferase
   Glycerol 3-phosphate + fa3coa-c0 => CoA + 1-isopentadecanoyl-sn-glycerol 3-phosphate-c0  (c 2)
   Genes: PP4_41920

2342. isopentadecanoyl-1-acylglycerol-3-phosphate O-acyltransferase
   fa3coa-c0 + 1-isopentadecanoyl-sn-glycerol 3-phosphate-c0 => H+ + CoA + 1,2-diisopentadecanoyl-sn-glycerol 3-phosphate-c0  (c 2)
   Genes: PP4_00500

2343. isopentadecanoyl-phosphatidic acid phosphatase
   H2O + 1,2-diisopentadecanoyl-sn-glycerol 3-phosphate-c0 => H+ + Phosphate + 1,2-Diisopentadecanoyl-sn-glycerol-c0  (c 2)

2344. isopentadecanoyl-Diacylglycerol kinase_c
   ATP + 1,2-Diisopentadecanoyl-sn-glycerol-c0 => ADP + 1,2-diisopentadecanoyl-sn-glycerol 3-phosphate-c0  (c 2)
   Genes: PP4_03740